Pathway: Nucleotide metabolism - Massilia endophytica
KEGG pathway meny01232
Organism: Massilia endophytica (Prokaryotes > Bacteria > Betaproteobacteria > Massilia)
The steps and any description are KEGG's general ones. This genome's genes are matched to them by orthology.
Class: Pathway map

Deoxyribonucleotide biosynthesis, ADP/GDP/CDP/UDP => dATP/dGTP/dCTP/dUTP (module M00053, complete in this genome)
1) ADP => dADP. dADP + Thioredoxin disulfide + H2O <=> Thioredoxin + ADP (R02017, EC 1.17.4.1). Catalysed by ribonucleoside-diphosphate reductase alpha chain: LSQ66_17990, LSQ66_21985; ribonucleoside-diphosphate reductase beta chain: LSQ66_17985.
2) dADP <=> dATP. ATP + dADP <=> ADP + dATP (R01137, EC 2.7.4.6). Catalysed by nucleoside-diphosphate kinase: ndk (LSQ66_13865).
3) New starting compound: GDP => dGDP. dGDP + Thioredoxin disulfide + H2O <=> GDP + Thioredoxin (R02019, EC 1.17.4.1). Catalysed by ribonucleoside-diphosphate reductase alpha chain: LSQ66_17990, LSQ66_21985; ribonucleoside-diphosphate reductase beta chain: LSQ66_17985.
4) dGDP <=> dGTP. ATP + dGDP <=> ADP + dGTP (R01857, EC 2.7.4.6). Catalysed by nucleoside-diphosphate kinase: ndk.
5) New starting compound: CDP => dCDP. dCDP + Thioredoxin disulfide + H2O <=> Thioredoxin + CDP (R02024, EC 1.17.4.1). Catalysed by ribonucleoside-diphosphate reductase alpha chain: LSQ66_17990, LSQ66_21985; ribonucleoside-diphosphate reductase beta chain: LSQ66_17985.
6) dCDP <=> dCTP. ATP + dCDP <=> ADP + dCTP (R02326, EC 2.7.4.6). Catalysed by nucleoside-diphosphate kinase: ndk.
7) New starting compound: UDP <=> dUDP. dUDP + Thioredoxin disulfide + H2O <=> Thioredoxin + UDP (R02018, EC 1.17.4.1). Catalysed by ribonucleoside-diphosphate reductase alpha chain: LSQ66_17990, LSQ66_21985; ribonucleoside-diphosphate reductase beta chain: LSQ66_17985.
8) dUDP <=> dUTP. ATP + dUDP <=> ADP + dUTP (R02331, EC 2.7.4.6). Catalysed by nucleoside-diphosphate kinase: ndk.

Pyrimidine deoxyribonucleotide biosynthesis, UDP => dTTP (module M00938, complete in this genome)
1) UDP <=> dUDP. Reaction R02018 (LSQ66_17990, LSQ66_21985, LSQ66_17985), as in step 7 of module M00053.
2) dUDP <=> dUTP. Reaction R02331 (ndk), as in step 8 of module M00053.
3) dUTP => dUMP. dUTP + H2O <=> dUMP + Diphosphate (R02100, EC 3.6.1.23). Catalysed by dUTP diphosphatase: dut (LSQ66_15915).
4) dUMP => dTMP. dUMP + 5,10-Methylenetetrahydrofolate <=> Dihydrofolate + dTMP (R02101, EC 2.1.1.45). Catalysed by thymidylate synthase: LSQ66_08280.
5) dTMP => dTDP. ATP + dTMP <=> ADP + dTDP (R02094, EC 2.7.4.9). Catalysed by dTMP kinase: tmk (LSQ66_09205).
6) dTDP <=> dTTP. ATP + dTDP <=> ADP + dTTP (R02093, EC 2.7.4.6). Catalysed by nucleoside-diphosphate kinase: ndk.

Guanine ribonucleotide biosynthesis, IMP => GDP,GTP (module M00050, complete in this genome)
1) IMP => Xanthosine 5'-phosphate. IMP + NAD+ + H2O <=> Xanthosine 5'-phosphate + NADH + H+ (R01130, EC 1.1.1.205). Catalysed by IMP dehydrogenase: guaB (LSQ66_10310).
2) Xanthosine 5'-phosphate => GMP. ATP + Xanthosine 5'-phosphate + Ammonia <=> AMP + Diphosphate + GMP (R01230, EC 6.3.5.2). Catalysed by GMP synthase (glutamine-hydrolysing): guaA (LSQ66_10305). Alternatively: ATP + Xanthosine 5'-phosphate + L-Glutamine + H2O <=> AMP + Diphosphate + GMP + L-Glutamate (R01231, EC 6.3.5.2). Catalysed by GMP synthase (glutamine-hydrolysing): guaA.
3) GMP <=> GDP. ATP + GMP <=> ADP + GDP (R00332, EC 2.7.4.8). Catalysed by guanylate kinase: gmk (LSQ66_15495).
4) GDP <=> GTP. ATP + GDP <=> ADP + GTP (R00330, EC 2.7.4.6). Catalysed by nucleoside-diphosphate kinase: ndk.

Pyrimidine ribonucleotide biosynthesis, UMP => UDP/UTP,CDP/CTP (module M00052, complete in this genome)
1) UMP <=> UDP. ATP + UMP <=> ADP + UDP (R00158, EC 2.7.4.22). Catalysed by uridylate kinase: pyrH (LSQ66_10510).
2) UDP <=> UTP. ATP + UDP <=> ADP + UTP (R00156, EC 2.7.4.6). Catalysed by nucleoside-diphosphate kinase: ndk.
3) UTP => CTP. ATP + UTP + Ammonia <=> ADP + Orthophosphate + CTP (R00571, EC 6.3.4.2). Catalysed by CTP synthase: LSQ66_15190. Alternatively: ATP + UTP + L-Glutamine + H2O <=> ADP + Orthophosphate + CTP + L-Glutamate (R00573, EC 6.3.4.2). Catalysed by CTP synthase: LSQ66_15190.
4) CTP <=> CDP. ATP + CDP <=> ADP + CTP (R00570, EC 2.7.4.6). Catalysed by nucleoside-diphosphate kinase: ndk.

Adenine ribonucleotide degradation, AMP => Urate (module M00958, complete in this genome)
1) AMP => IMP. Reaction R00181. No gene is listed for this step.
2) IMP => Inosine. IMP + H2O <=> Inosine + Orthophosphate (R01126, EC 3.1.3.5). Catalysed by 5'-nucleotidase: LSQ66_01825; 5'/3'-nucleotidase: surE (LSQ66_13910).
3) From the substrate of step 1: AMP => Adenosine. AMP + H2O <=> Adenosine + Orthophosphate (R00183, EC 3.1.3.5). Catalysed by 5'-nucleotidase: LSQ66_01825; 5'/3'-nucleotidase: surE.
4) Adenosine => Inosine. Adenosine + H2O <=> Inosine + Ammonia (R01560, EC 3.5.4.4). Catalysed by adenosine deaminase: LSQ66_01815; purine-nucleoside/S-methyl-5'-thioadenosine phosphorylase / adenosine deaminase: pgeF (LSQ66_07950).
5) Inosine <=> Hypoxanthine. Inosine + Orthophosphate <=> Hypoxanthine + alpha-D-Ribose 1-phosphate (R01863, EC 2.4.2.1). Catalysed by purine-nucleoside phosphorylase: xapA (LSQ66_01905); purine-nucleoside/S-methyl-5'-thioadenosine phosphorylase / adenosine deaminase: pgeF.
6) Hypoxanthine => Xanthine. Hypoxanthine + NAD+ + H2O <=> Xanthine + NADH + H+ (R01768, EC 1.17.1.4). Catalysed by xanthine dehydrogenase YagR molybdenum-binding subunit: LSQ66_11775; xanthine dehydrogenase YagS FAD-binding subunit: LSQ66_11780; xanthine dehydrogenase small subunit: xdhA (LSQ66_01795); xanthine dehydrogenase large subunit: xdhB (LSQ66_01800); xanthine dehydrogenase YagT iron-sulfur-binding subunit: paoA (LSQ66_11785).
7) Xanthine => Urate. Xanthine + NAD+ + H2O <=> Urate + NADH + H+ (R02103, EC 1.17.1.4). Catalysed by xanthine dehydrogenase YagR molybdenum-binding subunit: LSQ66_11775; xanthine dehydrogenase YagS FAD-binding subunit: LSQ66_11780; xanthine dehydrogenase small subunit: xdhA; xanthine dehydrogenase large subunit: xdhB; xanthine dehydrogenase YagT iron-sulfur-binding subunit: paoA.

Adenine ribonucleotide biosynthesis, IMP => ADP,ATP (module M00049, complete in this genome)
1) IMP => N6-(1,2-Dicarboxyethyl)-AMP. GTP + IMP + L-Aspartate <=> GDP + Orthophosphate + N6-(1,2-Dicarboxyethyl)-AMP (R01135, EC 6.3.4.4). Catalysed by adenylosuccinate synthase: LSQ66_13795.
2) N6-(1,2-Dicarboxyethyl)-AMP => AMP. N6-(1,2-Dicarboxyethyl)-AMP <=> Fumarate + AMP (R01083, EC 4.3.2.2). Catalysed by adenylosuccinate lyase: purB (LSQ66_19775).
3) AMP <=> ADP. ATP + AMP <=> 2 ADP (R00127, EC 2.7.4.3). Catalysed by adenylate kinase: adk (LSQ66_03760).
4) ADP <=> ATP. ATP + NDP <=> ADP + Nucleoside triphosphate (R00331, EC 2.7.4.6). Catalysed by nucleoside-diphosphate kinase: ndk.

Guanine ribonucleotide degradation, GMP => Urate (module M00959, complete in this genome)
1) GMP => Guanosine. GMP + H2O <=> Guanosine + Orthophosphate (R01227, EC 3.1.3.5). Catalysed by 5'-nucleotidase: LSQ66_01825; 5'/3'-nucleotidase: surE.
2) Guanosine <=> Guanine. Guanosine + Orthophosphate <=> Guanine + alpha-D-Ribose 1-phosphate (R02147, EC 2.4.2.1). Catalysed by purine-nucleoside phosphorylase: xapA; purine-nucleoside/S-methyl-5'-thioadenosine phosphorylase / adenosine deaminase: pgeF.
3) Guanine => Xanthine. Guanine + H2O <=> Xanthine + Ammonia (R01676, EC 3.5.4.3). Catalysed by guanine deaminase: guaD (LSQ66_01810).
4) Xanthine => Urate. Reaction R02103 (LSQ66_11775, LSQ66_11780, xdhA, xdhB, paoA), as in step 7 of module M00958.

Further reactions
- AMP => Adenine. AMP + H2O <=> Adenine + D-Ribose 5-phosphate (R00182, EC 3.2.2.4). Catalysed by AMP nucleosidase: LSQ66_11685; pyrimidine/purine-5'-nucleotide nucleosidase: ppnN (LSQ66_08060).
- Adenine => Hypoxanthine. Adenine + H2O <=> Hypoxanthine + Ammonia (R01244, EC 3.5.4.2). Catalysed by adenine deaminase: LSQ66_15845.
- Hypoxanthine => IMP. IMP + Diphosphate <=> Hypoxanthine + 5-Phospho-alpha-D-ribose 1-diphosphate (R01132, EC 2.4.2.8). Catalysed by hypoxanthine phosphoribosyltransferase: LSQ66_21490.
- dGTP => Deoxyguanosine. dGTP + H2O <=> Deoxyguanosine + Triphosphate (R01856, EC 3.1.5.1). Catalysed by dGTPase: LSQ66_23965.
- dGMP => Deoxyguanosine. dGMP + H2O <=> Deoxyguanosine + Orthophosphate (R01968, EC 3.1.3.5, 3.1.3.89). Catalysed by 5'-nucleotidase: LSQ66_01825; 5'/3'-nucleotidase: surE; 5'-nucleotidase: LSQ66_11265.
- Deoxyguanosine <=> Guanine. Deoxyguanosine + Orthophosphate <=> Guanine + 2-Deoxy-D-ribose 1-phosphate (R01969, EC 2.4.2.1). Catalysed by purine-nucleoside phosphorylase: xapA.
- Guanine => GMP. GMP + Diphosphate <=> Guanine + 5-Phospho-alpha-D-ribose 1-diphosphate (R01229, EC 2.4.2.8). Catalysed by hypoxanthine phosphoribosyltransferase: LSQ66_21490.
- dGMP <=> dGDP. ATP + dGMP <=> ADP + dGDP (R02090, EC 2.7.4.8). Catalysed by guanylate kinase: gmk.
- CMP => Cytosine. CMP + H2O <=> Cytosine + D-Ribose 5-phosphate (R00510, EC 3.2.2.10). Catalysed by pyrimidine/purine-5'-nucleotide nucleosidase: ppnN.
- Cytosine => Uracil. Cytosine + H2O <=> Uracil + Ammonia (R00974, EC 3.5.4.1). Catalysed by cytosine/creatinine deaminase: LSQ66_16545.
- Uracil => UMP. UMP + Diphosphate <=> Uracil + 5-Phospho-alpha-D-ribose 1-diphosphate (R00966, EC 2.4.2.9). Catalysed by uracil phosphoribosyltransferase: upp (LSQ66_08380); pyrimidine operon attenuation protein / uracil phosphoribosyltransferase: pyrR (LSQ66_17800).
- UMP => Uridine. UMP + H2O <=> Uridine + Orthophosphate (R00963, EC 3.1.3.5). Catalysed by 5'-nucleotidase: LSQ66_01825; 5'/3'-nucleotidase: surE.
- Uridine => UMP. ATP + Uridine <=> ADP + UMP (R00964, EC 2.7.1.48). Catalysed by uridine kinase: udk (LSQ66_12165).
- UMP => Uracil. UMP + H2O <=> Uracil + D-Ribose 5-phosphate (R12955, EC 3.2.2.10). Catalysed by pyrimidine/purine-5'-nucleotide nucleosidase: ppnN.
- Uridine => UMP. GTP + Uridine <=> GDP + UMP (R00968, EC 2.7.1.48). Catalysed by uridine kinase: udk.
- CMP => Cytidine. CMP + H2O <=> Cytidine + Orthophosphate (R00511, EC 3.1.3.5). Catalysed by 5'-nucleotidase: LSQ66_01825; 5'/3'-nucleotidase: surE.
- Cytidine => CMP. ATP + Cytidine <=> ADP + CMP (R00513, EC 2.7.1.48). Catalysed by uridine kinase: udk.
- CMP <=> CDP. ATP + CMP <=> ADP + CDP (R00512, EC 2.7.4.25). Catalysed by CMP/dCMP kinase: cmk (LSQ66_03475).
- Cytidine => CMP. GTP + Cytidine <=> GDP + CMP (R00517, EC 2.7.1.48). Catalysed by uridine kinase: udk.
- Cytidine => Uridine. Cytidine + H2O <=> Uridine + Ammonia (R01878, EC 3.5.4.5). Catalysed by cytidine deaminase: LSQ66_01930.
- dCTP => dCMP. dCTP + H2O <=> dCMP + Diphosphate (R01668, EC 3.6.1.12). Catalysed by dCTP diphosphatase: LSQ66_24600.
- dUMP => dUDP. ATP + dUMP <=> ADP + dUDP (R02098, EC 2.7.4.9). Catalysed by dTMP kinase: tmk.
- dUMP => Deoxyuridine. dUMP + H2O <=> Deoxyuridine + Orthophosphate (R02102, EC 3.1.3.5, 3.1.3.89). Catalysed by 5'-nucleotidase: LSQ66_01825; 5'/3'-nucleotidase: surE; 5'-nucleotidase: LSQ66_11265.
- Deoxyuridine => dUMP. ATP + Deoxyuridine <=> ADP + dUMP (R02099, EC 2.7.1.21). Catalysed by thymidine kinase: LSQ66_07720.
- dCMP => Deoxycytidine. dCMP + H2O <=> Deoxycytidine + Orthophosphate (R01664, EC 3.1.3.5, 3.1.3.89). Catalysed by 5'-nucleotidase: LSQ66_01825; 5'/3'-nucleotidase: surE; 5'-nucleotidase: LSQ66_11265.
- dCMP <=> dCDP. ATP + dCMP <=> ADP + dCDP (R01665, EC 2.7.4.25). Catalysed by CMP/dCMP kinase: cmk.
- Deoxycytidine => Deoxyuridine. Deoxycytidine + H2O <=> Deoxyuridine + Ammonia (R02485, EC 3.5.4.5). Catalysed by cytidine deaminase: LSQ66_01930.
- dCTP => dUTP. dCTP + H2O <=> dUTP + Ammonia (R02325, EC 3.5.4.13). Catalysed by dCTP deaminase: dcd (LSQ66_08180).
- dTMP => Thymidine. dTMP + H2O <=> Thymidine + Orthophosphate (R01569, EC 3.1.3.5, 3.1.3.89). Catalysed by 5'-nucleotidase: LSQ66_01825; 5'/3'-nucleotidase: surE; 5'-nucleotidase: LSQ66_11265.
- Thymidine => dTMP. ATP + Thymidine <=> ADP + dTMP (R01567, EC 2.7.1.21). Catalysed by thymidine kinase: LSQ66_07720.
- dTMP => Thymine. dTMP + H2O <=> Thymine + 2-Deoxy-D-ribose 1-phosphate (R12956, EC 3.2.2.10). Catalysed by pyrimidine/purine-5'-nucleotide nucleosidase: ppnN.
- Thymidine <=> Thymine. Thymidine + Orthophosphate <=> Thymine + 2-Deoxy-D-ribose 1-phosphate (R01570, EC 2.4.2.4). Catalysed by thymidine phosphorylase: deoA (LSQ66_01925).
- dTTP => dTMP. dTTP + H2O <=> dTMP + Diphosphate (R11323, EC 3.6.1.-). Catalysed by nucleoside triphosphate pyrophosphatase: LSQ66_16890.
- Adenosine <=> AMP. ATP + Adenosine <=> ADP + AMP (R00185, EC 2.7.1.20). Catalysed by adenosine kinase: LSQ66_17950.
- Adenosine <=> Adenine. Adenosine + Orthophosphate <=> Adenine + alpha-D-Ribose 1-phosphate (R01561, EC 2.4.2.1). Catalysed by purine-nucleoside phosphorylase: xapA; purine-nucleoside/S-methyl-5'-thioadenosine phosphorylase / adenosine deaminase: pgeF.
- Xanthine => Xanthosine 5'-phosphate. Xanthosine 5'-phosphate + Diphosphate <=> Xanthine + 5-Phospho-alpha-D-ribose 1-diphosphate (R02142, EC 2.4.2.8). Catalysed by hypoxanthine phosphoribosyltransferase: LSQ66_21490.
- Xanthosine 5'-phosphate => Xanthosine. Xanthosine 5'-phosphate + H2O <=> Xanthosine + Orthophosphate (R02719, EC 3.1.3.5). Catalysed by 5'-nucleotidase: LSQ66_01825; 5'/3'-nucleotidase: surE.
- Xanthosine <=> Xanthine. Xanthosine + Orthophosphate <=> Xanthine + alpha-D-Ribose 1-phosphate (R02297, EC 2.4.2.1). Catalysed by purine-nucleoside phosphorylase: xapA.
- UTP => UMP. UTP + H2O <=> UMP + Diphosphate (R00662, EC 3.6.1.-). Catalysed by nucleoside triphosphate pyrophosphatase: LSQ66_16890; UTP pyrophosphatase: LSQ66_05300.
- CTP => CMP. CTP + H2O <=> CMP + Diphosphate (R00515, EC 3.6.1.-). Catalysed by nucleoside triphosphate pyrophosphatase: LSQ66_16890.
- XTP => Xanthosine 5'-phosphate. XTP + H2O <=> Xanthosine 5'-phosphate + Diphosphate (R02720, EC 3.6.1.66). Catalysed by XTP/dITP diphosphohydrolase: rdgB (LSQ66_15450).
- dIDP <=> dITP. ATP + dIDP <=> ADP + dITP (R03530, EC 2.7.4.6). Catalysed by nucleoside-diphosphate kinase: ndk.
- dITP => 2'-Deoxyinosine 5'-phosphate. dITP + H2O <=> 2'-Deoxyinosine 5'-phosphate + Diphosphate (R03531, EC 3.6.1.66). Catalysed by XTP/dITP diphosphohydrolase: rdgB.
- 2'-Deoxyinosine 5'-phosphate => Deoxyinosine. 2'-Deoxyinosine 5'-phosphate + H2O <=> Deoxyinosine + Orthophosphate (R12958, EC 3.1.3.5, 3.1.3.89). Catalysed by 5'-nucleotidase: LSQ66_01825; 5'/3'-nucleotidase: surE; 5'-nucleotidase: LSQ66_11265.
- Deoxyinosine <=> Hypoxanthine. Deoxyinosine + Orthophosphate <=> Hypoxanthine + 2-Deoxy-D-ribose 1-phosphate (R02748, EC 2.4.2.1). Catalysed by purine-nucleoside phosphorylase: xapA.
- IDP <=> ITP. ATP + IDP <=> ADP + ITP (R00722, EC 2.7.4.6). Catalysed by nucleoside-diphosphate kinase: ndk.
- dAMP <=> dADP. ATP + dAMP <=> ADP + dADP (R01547, EC 2.7.4.3). Catalysed by adenylate kinase: adk.
- dAMP => Deoxyadenosine. dAMP + H2O <=> Deoxyadenosine + Orthophosphate (R02088, EC 3.1.3.5, 3.1.3.89). Catalysed by 5'-nucleotidase: LSQ66_01825; 5'/3'-nucleotidase: surE; 5'-nucleotidase: LSQ66_11265.
- Deoxyadenosine => Deoxyinosine. Deoxyadenosine + H2O <=> Deoxyinosine + Ammonia (R02556, EC 3.5.4.4). Catalysed by adenosine deaminase: LSQ66_01815.
- Deoxyadenosine <=> Adenine. Deoxyadenosine + Orthophosphate <=> Adenine + 2-Deoxy-D-ribose 1-phosphate (R02557, EC 2.4.2.1). Catalysed by purine-nucleoside phosphorylase: xapA.

Modules complete in this genome
- Adenine ribonucleotide biosynthesis, IMP => ADP,ATP (M00049)
- Guanine ribonucleotide biosynthesis, IMP => GDP,GTP (M00050)
- Pyrimidine ribonucleotide biosynthesis, UMP => UDP/UTP,CDP/CTP (M00052)
- Deoxyribonucleotide biosynthesis, ADP/GDP/CDP/UDP => dATP/dGTP/dCTP/dUTP (M00053)
- Pyrimidine deoxyribonucleotide biosynthesis, UDP => dTTP (M00938)
- Guanine ribonucleotide degradation, GMP => Urate (M00959)
- Adenine ribonucleotide degradation, AMP => Urate (M00958)
